Cardiolipin Biosynthesis CL(i-12:0/i-16:0/18:2(9Z,11Z)/a-17:0) (SMP0052358, PW053266)

Organism: Homo sapiens
Category: Disease

Description
Cardiolipin (CL) is an important component of the inner mitochondrial membrane where it constitutes about 20% of the total lipid composition. It is essential for the optimal function of numerous enzymes that are involved in mitochondrial energy metabolism. (Wikipedia) Cardiolipin biosynthesis occurs mainly in the mitochondria, but there also exists an alternative synthesis route for CDP-diacylglycerol that takes place in the endoplasmic reticulum. This second route may supplement this pathway. All membrane-localized enzymes are coloured dark green in the image. First, dihydroxyacetone phosphate (or glycerone phosphate) from glycolysis is used by the cytosolic enzyme glycerol-3-phosphate dehydrogenase [NAD(+)] to synthesize sn-glycerol 3-phosphate. Second, the mitochondrial outer membrane enzyme glycerol-3-phosphate acyltransferase esterifies an acyl-group to the sn-1 position of sn-glycerol 3-phosphate to form 1-acyl-sn-glycerol 3-phosphate (lysophosphatidic acid or LPA). Third, the enzyme 1-acyl-sn-glycerol-3-phosphate acyltransferase converts LPA into phosphatidic acid (PA or 1,2-diacyl-sn-glycerol 3-phosphate) by esterifying an acyl-group to the sn-2 position of the glycerol backbone. PA is then transferred to the inner mitochondrial membrane to continue cardiolipin synthesis. Fourth, magnesium-dependent phosphatidate cytidylyltransferase catalyzes the conversion of PA into CDP-diacylglycerol. Fifth, CDP-diacylglycerol--glycerol-3-phosphate 3-phosphatidyltransferase synthesizes phosphatidylglycerophosphate (PGP). Sixth, phosphatidylglycerophosphatase and protein-tyrosine phosphatase dephosphorylates PGP to form phosphatidylglycerol (PG). Last, cardiolipin synthase catalyzes the synthesis of cardiolipin by transferring a phosphatidyl group from a second CDP-diacylglycerol to PG. It requires a divalent metal cation cofactor. Newly synthesized cardiolipins undergo remodeling, a process carried out by the enzyme tafazzin. A mutated tafazzin gene disrupts this post-synthetic remodeling and causes Barth syndrome (BTHS), an X-linked human disease (PMID: 16973164). BTHS patients seem to lack acyl specificity and consequently, many potential cardiolipin species can exist (PMID: 16226238).

Steps
1. NADH + Dihydroxyacetone phosphate + Hydrogen Ion => NAD + Glycerol 3-phosphate; enzyme: Glycerol-3-phosphate dehydrogenase [NAD(+)], cytoplasmic (GPD1)
2. Isododecanoyl-CoA + Glycerol 3-phosphate => Coenzyme A + LPA(i-12:0/0:0); enzyme: Glycerol-3-phosphate acyltransferase 1, mitochondrial (GPAM)
3. LPA(i-12:0/0:0) + Isohexadecanoyl-CoA => Coenzyme A + PA(i-12:0/i-16:0); enzyme: 1-acyl-sn-glycerol-3-phosphate acyltransferase epsilon (AGPAT5)
4. Cytidine triphosphate + PA(i-12:0/i-16:0) => CDP-DG(i-12:0/i-16:0) + Pyrophosphate; enzyme: Phosphatidate cytidylyltransferase 2 (CDS2); EC 2.7.7.41
5. CDP-DG(i-12:0/i-16:0) + Glycerol 3-phosphate => Cytidine monophosphate + PGP(i-12:0/i-16:0); enzyme: CDP-diacylglycerol--glycerol-3-phosphate 3-phosphatidyltransferase, mitochondrial (PGS1); EC 2.7.8.5
6. Water + PGP(i-12:0/i-16:0) => PG(i-12:0/i-16:0) + Phosphate; enzyme: Phosphatidylglycerophosphatase and protein-tyrosine phosphatase 1 (PTPMT1)
7. PG(i-12:0/i-16:0) + CDP-DG(18:2(9Z,11Z)/a-17:0) => Cytidine monophosphate + CL(i-12:0/i-16:0/18:2(9Z,11Z)/a-17:0); enzyme: Cardiolipin synthase (CRLS1)

Linked pathways
Glycolysis via Dihydroxyacetone phosphate

Proteins
Phosphatidate cytidylyltransferase 2 (CDS2, O95674); Cardiolipin synthase (CRLS1, Q9UJA2); CDP-diacylglycerol--glycerol-3-phosphate 3-phosphatidyltransferase, mitochondrial (PGS1, Q32NB8); Glycerol-3-phosphate acyltransferase 1, mitochondrial (GPAM, Q9HCL2); Glycerol-3-phosphate dehydrogenase [NAD(+)], cytoplasmic (GPD1, P21695); Phosphatidylglycerophosphatase and protein-tyrosine phosphatase 1 (PTPMT1, Q8WUK0); 1-acyl-sn-glycerol-3-phosphate acyltransferase epsilon (AGPAT5, Q9NUQ2)

Metabolites
CDP-DG(18:2(9Z,11Z)/a-17:0); CDP-DG(i-12:0/i-16:0); CL(i-12:0/i-16:0/18:2(9Z,11Z)/a-17:0); Coenzyme A; Cytidine monophosphate; Cytidine triphosphate; Dihydroxyacetone phosphate; Glycerol 3-phosphate; Hydrogen Ion; Isododecanoyl-CoA; Isohexadecanoyl-CoA; LPA(i-12:0/0:0); NAD; NADH; PA(i-12:0/i-16:0); PG(i-12:0/i-16:0); PGP(i-12:0/i-16:0); Phosphate; Pyrophosphate; Water

References
PMID 16678169, PMID 21173190, PMID 22409430, PMID 18238778, PMID 16460752, PMID 24549054, PMID 7772607, PMID 14702039, PMID 17974005